Transport, periplasmatic in Helicobacter pylori 51
Subsystem of AGORA2 Helicobacter pylori 51, a genome-scale metabolic model of Helicobacter pylori 51, version 2.01. It holds 215 reactions.
Reactions are grouped by the subsystem they have in other AGORA2 strains.

1. 7-Aminoclonazepam diffusion extracellular to periplasm
   7-Aminoclonazepam [extracellular] <=> 7-Aminoclonazepam [periplasm]

2. 7-Aminoclonazepam transport, reversible, hypothetical reaction, periplasmatic
   7-Aminoclonazepam [periplasm] <=> 7-Aminoclonazepam [cytoplasm]

3. acetoacetate diffusion extracellular to periplasm
   Acetoacetate [extracellular] <=> Acetoacetate [periplasm]

4. Acetoacetate Transport via Proton Symport, periplasmatic
   Acetoacetate [periplasm] + proton [periplasm] <=> Acetoacetate [cytoplasm] + proton [cytoplasm]

5. Adenine diffusion extracellular to periplasm
   Adenine [extracellular] <=> Adenine [periplasm]

6. Adenosylcobalamin diffusion extracellular to periplasm
   Adenosylcobalamin [extracellular] <=> Adenosylcobalamin [periplasm]

7. Adenosylcobalamin transport via ABC system, periplasmatic
   Adenosylcobalamin [periplasm] + ATP [cytoplasm] + Water [cytoplasm] => Adenosylcobalamin [cytoplasm] + ADP [cytoplasm] + proton [cytoplasm] + hydrogenphosphate [cytoplasm]

8. 2-Oxoglutarate diffusion extracellular to periplasm
   2-Oxoglutarate [extracellular] <=> 2-Oxoglutarate [periplasm]

9. 2-oxoglutarate reversible transport via symport, periplasmatic
   2-Oxoglutarate [periplasm] + proton [periplasm] <=> 2-Oxoglutarate [cytoplasm] + proton [cytoplasm]

10. L-alanyl-L-aspartate diffusion extracellular to periplasm
   L-alanyl-L-aspartate [extracellular] <=> L-alanyl-L-aspartate [periplasm]

11. L-alanyl-L-aspartate transport via ABC system, periplasmatic
   L-alanyl-L-aspartate [periplasm] + ATP [cytoplasm] + Water [cytoplasm] => ADP [cytoplasm] + L-alanyl-L-aspartate [cytoplasm] + proton [cytoplasm] + hydrogenphosphate [cytoplasm]

12. L-alanyl-L-glutamine diffusion extracellular to periplasm
   L-alanyl-L-glutamine [extracellular] <=> L-alanyl-L-glutamine [periplasm]

13. L-alanyl-L-glutamine transport via ABC system, periplasmatic
   L-alanyl-L-glutamine [periplasm] + ATP [cytoplasm] + Water [cytoplasm] => ADP [cytoplasm] + L-alanyl-L-glutamine [cytoplasm] + proton [cytoplasm] + hydrogenphosphate [cytoplasm]

14. L-alanyl-L-glutamate diffusion extracellular to periplasm
   L-alanyl-L-glutamate [extracellular] <=> L-alanyl-L-glutamate [periplasm]

15. L-alanyl-L-glutamate transport via ABC system, periplasmatic
   L-alanyl-L-glutamate [periplasm] + ATP [cytoplasm] + Water [cytoplasm] => ADP [cytoplasm] + L-alanyl-L-glutamate [cytoplasm] + proton [cytoplasm] + hydrogenphosphate [cytoplasm]

16. L-alanylglycine diffusion extracellular to periplasm
   L-alanylglycine [extracellular] <=> L-alanylglycine [periplasm]

17. L-alanylglycine transport via ABC system, periplasmatic
   L-alanylglycine [periplasm] + ATP [cytoplasm] + Water [cytoplasm] => ADP [cytoplasm] + L-alanylglycine [cytoplasm] + proton [cytoplasm] + hydrogenphosphate [cytoplasm]

18. L-alanyl-L-histidine diffusion extracellular to periplasm
   L-alanyl-L-histidine [extracellular] <=> L-alanyl-L-histidine [periplasm]

19. L-alanyl-L-histidine transport via ABC system, periplasmatic
   L-alanyl-L-histidine [periplasm] + ATP [cytoplasm] + Water [cytoplasm] => ADP [cytoplasm] + L-alanyl-L-histidine [cytoplasm] + proton [cytoplasm] + hydrogenphosphate [cytoplasm]

20. L-alanyl-L-leucine diffusion extracellular to periplasm
   L-alanyl-L-leucine [extracellular] <=> L-alanyl-L-leucine [periplasm]

21. L-alanyl-L-leucine transport via ABC system, periplasmatic
   L-alanyl-L-leucine [periplasm] + ATP [cytoplasm] + Water [cytoplasm] => ADP [cytoplasm] + L-alanyl-L-leucine [cytoplasm] + proton [cytoplasm] + hydrogenphosphate [cytoplasm]

22. L-alanyl-L-threonine diffusion extracellular to periplasm
   L-alanyl-L-threonine [extracellular] <=> L-alanyl-L-threonine [periplasm]

23. L-alanyl-L-threonine transport via ABC system, periplasmatic
   L-alanyl-L-threonine [periplasm] + ATP [cytoplasm] + Water [cytoplasm] => ADP [cytoplasm] + L-alanyl-L-threonine [cytoplasm] + proton [cytoplasm] + hydrogenphosphate [cytoplasm]

24. L-alanine diffusion extracellular to periplasm
   L-alanine [extracellular] <=> L-alanine [periplasm]

25. L-Alanine Reversible Transport via Proton Symport, periplasmatic
   L-alanine [periplasm] + proton [periplasm] <=> L-alanine [cytoplasm] + proton [cytoplasm]

26. 7-Amino Nitrozepam diffusion extracellular to periplasm
   7-Amino Nitrozepam [extracellular] <=> 7-Amino Nitrozepam [periplasm]

27. 7-Amino Nitrozepam transport, reversible, hypothetical reaction, periplasmatic
   7-Amino Nitrozepam [periplasm] <=> 7-Amino Nitrozepam [cytoplasm]

28. L-arginine diffusion extracellular to periplasm
   L-arginine [extracellular] <=> L-arginine [periplasm]

29. L arginine transport in via proton symport, periplasmatic
   L-arginine [periplasm] + proton [periplasm] => L-arginine [cytoplasm] + proton [cytoplasm]

30. L-asparagine diffusion extracellular to periplasm
   L-asparagine [extracellular] <=> L-asparagine [periplasm]

31. L-asparagine reversible transport via proton symport, periplasmatic
   L-asparagine [periplasm] + proton [periplasm] <=> L-asparagine [cytoplasm] + proton [cytoplasm]

32. L-aspartate diffusion extracellular to periplasm
   L-aspartate [extracellular] <=> L-aspartate [periplasm]

33. L-aspartate reversible transport via proton symport, periplasmatic
   L-aspartate [periplasm] + proton [periplasm] <=> L-aspartate [cytoplasm] + proton [cytoplasm]

34. Biotin diffusion extracellular to periplasm
   Biotin [extracellular] <=> Biotin [periplasm]

35. butyrate diffusion extracellular to periplasm
   Butyrate [extracellular] <=> Butyrate [periplasm]

36. Butyrate Transport via Proton Symport, Reversible, periplasmatic
   Butyrate [periplasm] + proton [periplasm] <=> Butyrate [cytoplasm] + proton [cytoplasm]

37. Benzamide transport via proton symport, periplasm
   Benzamide [periplasm] + proton [periplasm] <=> Benzamide [cytoplasm] + proton [cytoplasm]

38. beta-glucuronidase reaction product export Benzoate, periplasmatic
   benzoate [cytoplasm] => benzoate [periplasm]

39. benzoate diffusion extracellular to periplasm
   benzoate [extracellular] <=> benzoate [periplasm]

40. chenodeoxycholate diffusion extracellular to periplasm
   chenodeoxycholate [extracellular] <=> chenodeoxycholate [periplasm]

41. calcium(2+) diffusion extracellular to periplasm, EC 3.6.3.8
   calcium(2+) [extracellular] <=> calcium(2+) [periplasm]

42. Calcium transport via proton antiport, irreversible, periplasmatic
   calcium(2+) [periplasm] + proton [cytoplasm] => calcium(2+) [cytoplasm] + proton [periplasm]

43. cadmium transport out via ABC system, periplasmatic
   ATP [cytoplasm] + Cadmium [cytoplasm] + Water [cytoplasm] => ADP [cytoplasm] + Cadmium [periplasm] + proton [cytoplasm] + hydrogenphosphate [cytoplasm]

44. Cadmium diffusion extracellular to periplasm
   Cadmium [extracellular] <=> Cadmium [periplasm]

45. L-cysteinylglycine diffusion extracellular to periplasm
   L-cysteinylglycine [extracellular] <=> L-cysteinylglycine [periplasm]

46. L-cysteinylglycine transport via ABC system, periplasmatic
   ATP [cytoplasm] + L-cysteinylglycine [periplasm] + Water [cytoplasm] => ADP [cytoplasm] + L-cysteinylglycine [cytoplasm] + proton [cytoplasm] + hydrogenphosphate [cytoplasm]

47. Chloramphenicol diffusion extracellular to periplasm
   Chloramphenicol [extracellular] <=> Chloramphenicol [periplasm]

48. Chloramphenicol transport, reversible, hypothetical reaction, periplasmatic
   Chloramphenicol [periplasm] <=> Chloramphenicol [cytoplasm]

49. Chloride diffusion extracellular to periplasm
   Chloride [extracellular] <=> Chloride [periplasm]

50. Major Facilitator(MFS) TCDB:2.A.1.14.6, periplasmatic
   Chloride [periplasm] <=> Chloride [cytoplasm]

51. carbon dioxide diffusion extracellular to periplasm
   Carbon dioxide [extracellular] <=> Carbon dioxide [periplasm]

52. CO2 Transporter via Diffusion, periplasmatic
   Carbon dioxide [periplasm] <=> Carbon dioxide [cytoplasm]

53. Co2+ diffusion extracellular to periplasm
   Co2+ [extracellular] <=> Co2+ [periplasm]

54. cobalt transport in/out via permease (no H+), periplasmatic
   Co2+ [cytoplasm] <=> Co2+ [periplasm]

55. Cu2+ diffusion extracellular to periplasm
   Cu2+ [extracellular] <=> Cu2+ [periplasm]

56. Copper transport via ABC system, periplasmatic
   ATP [cytoplasm] + Cu2+ [periplasm] + Water [cytoplasm] => ADP [cytoplasm] + Cu2+ [cytoplasm] + proton [cytoplasm] + hydrogenphosphate [cytoplasm]

57. Copper export via ATPase, periplasmatic
   ATP [cytoplasm] + Cu2+ [cytoplasm] + Water [cytoplasm] => ADP [cytoplasm] + Cu2+ [periplasm] + proton [cytoplasm] + hydrogenphosphate [cytoplasm]

58. L-cysteine diffusion extracellular to periplasm
   L-cysteine [extracellular] <=> L-cysteine [periplasm]

59. L-cysteine reversible transport via proton symport, periplasmatic
   L-cysteine [periplasm] + proton [periplasm] <=> L-cysteine [cytoplasm] + proton [cytoplasm]

60. Clonazepam diffusion extracellular to periplasm
   Clonazepam [extracellular] <=> Clonazepam [periplasm]

61. Clonazepam transport, reversible, hypothetical reaction, periplasmatic
   Clonazepam [periplasm] <=> Clonazepam [cytoplasm]

62. deoxycholic acid diffusion extracellular to periplasm
   deoxycholic acid [extracellular] <=> deoxycholic acid [periplasm]

63. laurate diffusion extracellular to periplasm
   laurate [extracellular] <=> laurate [periplasm]

64. Fatty acid (dodecanoate) transport via facilitated irreversible diffusion, periplasmatic
   laurate [periplasm] <=> laurate [cytoplasm]

65. glycochenodeoxycholate diffusion extracellular to periplasm
   glycochenodeoxycholate [extracellular] <=> glycochenodeoxycholate [periplasm]

66. Fe2+ diffusion extracellular to periplasm
   Fe2+ [extracellular] <=> Fe2+ [periplasm]

67. iron (II) transport via ABC system, periplasmatic
   ATP [cytoplasm] + Fe2+ [periplasm] + Water [cytoplasm] => ADP [cytoplasm] + Fe2+ [cytoplasm] + proton [cytoplasm] + hydrogenphosphate [cytoplasm]

68. Fe3+ diffusion extracellular to periplasm
   Fe3+ [extracellular] <=> Fe3+ [periplasm]

69. iron (III) transport via ABC system, periplasmatic, EC 3.6.3.30
   ATP [cytoplasm] + Fe3+ [periplasm] + Water [cytoplasm] => ADP [cytoplasm] + Fe3+ [cytoplasm] + proton [cytoplasm] + hydrogenphosphate [cytoplasm]

70. Folate diffusion extracellular to periplasm
   Folate [extracellular] <=> Folate [periplasm]

71. FOLt, periplasmatic
   Folate [periplasm] + proton [periplasm] <=> Folate [cytoplasm] + proton [cytoplasm]

72. Fumarate diffusion extracellular to periplasm
   Fumarate [extracellular] <=> Fumarate [periplasm]

73. fumarate reversible transport via symport, periplasmatic
   Fumarate [periplasm] + proton [periplasm] <=> Fumarate [cytoplasm] + proton [cytoplasm]

74. D-Galactose diffusion extracellular to periplasm
   D-Galactose [extracellular] <=> D-Galactose [periplasm]

75. D-Galactose Transport via Proton Symport, periplasmatic
   D-Galactose [periplasm] + 2 proton [periplasm] <=> D-Galactose [cytoplasm] + 2 proton [cytoplasm]

76. D-gluconate diffusion extracellular to periplasm
   D-gluconate [extracellular] <=> D-gluconate [periplasm]

77. D-gluconate transport via proton symport, reversible, periplasmatic
   D-gluconate [periplasm] + proton [periplasm] <=> D-gluconate [cytoplasm] + proton [cytoplasm]

78. D-glucose diffusion extracellular to periplasm
   D-glucose [extracellular] <=> D-glucose [periplasm]

79. D-glucose transport in via proton symport, periplasmatic
   D-glucose [periplasm] + proton [periplasm] => D-glucose [cytoplasm] + proton [cytoplasm]

80. L-glutamine diffusion extracellular to periplasm
   L-glutamine [extracellular] <=> L-glutamine [periplasm]

81. L-glutamine transport via ABC system, periplasmatic, EC 3.6.3.21
   ATP [cytoplasm] + L-glutamine [periplasm] + Water [cytoplasm] => ADP [cytoplasm] + L-glutamine [cytoplasm] + proton [cytoplasm] + hydrogenphosphate [cytoplasm]

82. L-glutamate diffusion extracellular to periplasm
   L-glutamate [extracellular] <=> L-glutamate [periplasm]

83. Na+/glutamate symport (reversible), periplasmatic
   L-glutamate [periplasm] + Sodium [periplasm] <=> L-glutamate [cytoplasm] + Sodium [cytoplasm]

84. Glycyl-L-asparagine diffusion extracellular to periplasm
   Glycyl-L-asparagine [extracellular] <=> Glycyl-L-asparagine [periplasm]

85. Glycyl-L-asparagine transport via ABC system, periplasmatic
   ATP [cytoplasm] + Glycyl-L-asparagine [periplasm] + Water [cytoplasm] => ADP [cytoplasm] + Glycyl-L-asparagine [cytoplasm] + proton [cytoplasm] + hydrogenphosphate [cytoplasm]

86. Glycyl-L-aspartate diffusion extracellular to periplasm
   Glycyl-L-aspartate [extracellular] <=> Glycyl-L-aspartate [periplasm]

87. Glycyl-L-aspartate transport via ABC system, periplasmatic
   ATP [cytoplasm] + Glycyl-L-aspartate [periplasm] + Water [cytoplasm] => ADP [cytoplasm] + Glycyl-L-aspartate [cytoplasm] + proton [cytoplasm] + hydrogenphosphate [cytoplasm]

88. glycine betaine diffusion extracellular to periplasm
   glycine betaine [extracellular] <=> glycine betaine [periplasm]

89. Glycine betaine transport via ABC system, periplasmatic
   ATP [cytoplasm] + glycine betaine [periplasm] + Water [cytoplasm] => ADP [cytoplasm] + glycine betaine [cytoplasm] + proton [cytoplasm] + hydrogenphosphate [cytoplasm]

90. Gly-Cys diffusion extracellular to periplasm
   Gly-Cys [extracellular] <=> Gly-Cys [periplasm]

91. Gly-Cys ABC transporter, periplasmatic
   ATP [cytoplasm] + Gly-Cys [periplasm] + Water [cytoplasm] => ADP [cytoplasm] + Gly-Cys [cytoplasm] + proton [cytoplasm] + hydrogenphosphate [cytoplasm]

92. Glycyl-L-glutamine diffusion extracellular to periplasm
   Glycyl-L-glutamine [extracellular] <=> Glycyl-L-glutamine [periplasm]

93. Glycyl-L-glutamine transport via ABC system, periplasmatic
   ATP [cytoplasm] + Glycyl-L-glutamine [periplasm] + Water [cytoplasm] => ADP [cytoplasm] + Glycyl-L-glutamine [cytoplasm] + proton [cytoplasm] + hydrogenphosphate [cytoplasm]

94. Glycyl-L-glutamate diffusion extracellular to periplasm
   Glycyl-L-glutamate [extracellular] <=> Glycyl-L-glutamate [periplasm]

95. Glycyl-L-glutamate transport via ABC system, periplasmatic
   ATP [cytoplasm] + Glycyl-L-glutamate [periplasm] + Water [cytoplasm] => ADP [cytoplasm] + Glycyl-L-glutamate [cytoplasm] + proton [cytoplasm] + hydrogenphosphate [cytoplasm]

96. Glycylleucine diffusion extracellular to periplasm
   Glycylleucine [extracellular] <=> Glycylleucine [periplasm]

97. Transport of Glycylleucine by the Apical Pept1 Amino Acid Transporters, periplasmatic
   Glycylleucine [periplasm] + proton [periplasm] => Glycylleucine [cytoplasm] + proton [cytoplasm]

98. Glycyl-L-methionine diffusion extracellular to periplasm
   Glycyl-L-methionine [extracellular] <=> Glycyl-L-methionine [periplasm]

99. Glycyl-L-methionine transport via ABC system, periplasmatic
   ATP [cytoplasm] + Glycyl-L-methionine [periplasm] + Water [cytoplasm] => ADP [cytoplasm] + Glycyl-L-methionine [cytoplasm] + proton [cytoplasm] + hydrogenphosphate [cytoplasm]

100. Glycylphenylalanine diffusion extracellular to periplasm
   Glycylphenylalanine [extracellular] <=> Glycylphenylalanine [periplasm]

101. Glycyl-L-phenylalanine transport via ABC system, periplasmatic
   ATP [cytoplasm] + Glycylphenylalanine [periplasm] + Water [cytoplasm] => ADP [cytoplasm] + Glycylphenylalanine [cytoplasm] + proton [cytoplasm] + hydrogenphosphate [cytoplasm]

102. Glycylproline diffusion extracellular to periplasm
   Glycylproline [extracellular] <=> Glycylproline [periplasm]

103. Glycyl-L-proline transport via ABC system, periplasmatic
   ATP [cytoplasm] + Glycylproline [periplasm] + Water [cytoplasm] => ADP [cytoplasm] + Glycylproline [cytoplasm] + proton [cytoplasm] + hydrogenphosphate [cytoplasm]

104. Glycyl-L-tyrosine diffusion extracellular to periplasm
   Glycyl-L-tyrosine [extracellular] <=> Glycyl-L-tyrosine [periplasm]

105. Glycyl-L-tyrosine transport via ABC system, periplasmatic
   ATP [cytoplasm] + Glycyl-L-tyrosine [periplasm] + Water [cytoplasm] => ADP [cytoplasm] + Glycyl-L-tyrosine [cytoplasm] + proton [cytoplasm] + hydrogenphosphate [cytoplasm]

106. Glycine diffusion extracellular to periplasm
   Glycine [extracellular] <=> Glycine [periplasm]

107. Water diffusion extracellular to periplasm
   Water [extracellular] <=> Water [periplasm]

108. H2O Transport via Diffusion, periplasmatic
   Water [periplasm] <=> Water [cytoplasm]

109. Hydrogen sulfide diffusion extracellular to periplasm
   Hydrogen sulfide [extracellular] <=> Hydrogen sulfide [periplasm]

110. h2s transport (diffusion), periplasmatic
   Hydrogen sulfide [periplasm] <=> Hydrogen sulfide [cytoplasm]

111. Mercury (Hg+2) ABC transporter, periplasmatic
   ATP [cytoplasm] + Water [cytoplasm] + Hg2+ [cytoplasm] => ADP [cytoplasm] + proton [cytoplasm] + Hg2+ [periplasm] + hydrogenphosphate [cytoplasm]

112. Hg2+ diffusion extracellular to periplasm
   Hg2+ [extracellular] <=> Hg2+ [periplasm]

113. L-histidine diffusion extracellular to periplasm
   L-histidine [extracellular] <=> L-histidine [periplasm]

114. L-histidine reversible transport via proton symport, periplasmatic
   proton [periplasm] + L-histidine [periplasm] <=> proton [cytoplasm] + L-histidine [cytoplasm]

115. Hypoxanthine diffusion extracellular to periplasm
   Hypoxanthine [extracellular] <=> Hypoxanthine [periplasm]

116. Hypoxanthine Transport, periplasmatic
   Hypoxanthine [periplasm] <=> Hypoxanthine [cytoplasm]

117. proton diffusion extracellular to periplasm
   proton [extracellular] <=> proton [periplasm]

118. L-isoleucine diffusion extracellular to periplasm
   L-isoleucine [extracellular] <=> L-isoleucine [periplasm]

119. L-isoleucine reversible transport via proton symport, periplasmatic
   proton [periplasm] + L-isoleucine [periplasm] <=> proton [cytoplasm] + L-isoleucine [cytoplasm]

120. potassium diffusion extracellular to periplasm
   potassium [extracellular] <=> potassium [periplasm]

121. potassium transport via uniport reversible (facilitated diffusion), periplasmatic
   potassium [periplasm] <=> potassium [cytoplasm]

122. ZN2t4, periplasmatic
   proton [periplasm] + potassium [periplasm] + Zinc [cytoplasm] <=> proton [cytoplasm] + potassium [cytoplasm] + Zinc [periplasm]

123. Zinc diffusion extracellular to periplasm
   Zinc [extracellular] <=> Zinc [periplasm]

124. L-lactate diffusion extracellular to periplasm
   L-lactate [extracellular] <=> L-lactate [periplasm]

125. L-Lactate Reversible Transport via Proton Symport, periplasmatic
   proton [periplasm] + L-lactate [periplasm] <=> proton [cytoplasm] + L-lactate [cytoplasm]

126. L-leucine diffusion extracellular to periplasm
   L-leucine [extracellular] <=> L-leucine [periplasm]

127. L-leucine reversible transport via proton symport, periplasmatic
   proton [periplasm] + L-leucine [periplasm] <=> proton [cytoplasm] + L-leucine [cytoplasm]

128. L-lysine diffusion extracellular to periplasm
   L-lysine [extracellular] <=> L-lysine [periplasm]

129. L-lysine transport out via proton antiport reversible, periplasmatic
   proton [periplasm] + L-lysine [cytoplasm] <=> proton [cytoplasm] + L-lysine [periplasm]

130. Glycodeoxycholic Acid diffusion extracellular to periplasm
   Glycodeoxycholic Acid [extracellular] <=> Glycodeoxycholic Acid [periplasm]

131. (S)-malate(2-) diffusion extracellular to periplasm
   L-malate [extracellular] <=> L-malate [periplasm]

132. na1[c]/malate symporter, periplasmatic
   L-malate [periplasm] + Sodium [periplasm] <=> L-malate [cytoplasm] + Sodium [cytoplasm]

133. L-malate reversible transport via proton symport, periplasmatic
   proton [periplasm] + L-malate [periplasm] <=> proton [cytoplasm] + L-malate [cytoplasm]

134. L-methionyl-L-alanine diffusion extracellular to periplasm
   L-methionyl-L-alanine [extracellular] <=> L-methionyl-L-alanine [periplasm]

135. L-methionyl-L-alanine transport via ABC system, periplasmatic
   ATP [cytoplasm] + Water [cytoplasm] + L-methionyl-L-alanine [periplasm] => ADP [cytoplasm] + proton [cytoplasm] + L-methionyl-L-alanine [cytoplasm] + hydrogenphosphate [cytoplasm]

136. L-methionine-R-sulfoxide diffusion extracellular to periplasm
   L-methionine-R-sulfoxide [extracellular] <=> L-methionine-R-sulfoxide [periplasm]

137. L-methionine R-oxide transport via ABC system, periplasmatic
   ATP [cytoplasm] + Water [cytoplasm] + L-methionine-R-sulfoxide [periplasm] => ADP [cytoplasm] + proton [cytoplasm] + L-methionine-R-sulfoxide [cytoplasm] + hydrogenphosphate [cytoplasm]

138. L-Methionine Sulfoxide diffusion extracellular to periplasm
   L-Methionine Sulfoxide [extracellular] <=> L-Methionine Sulfoxide [periplasm]

139. L-methionine S-oxide transport via ABC system, periplasmatic
   ATP [cytoplasm] + Water [cytoplasm] + L-Methionine Sulfoxide [periplasm] => ADP [cytoplasm] + proton [cytoplasm] + L-Methionine Sulfoxide [cytoplasm] + hydrogenphosphate [cytoplasm]

140. D-Methionine diffusion extracellular to periplasm
   D-Methionine [extracellular] <=> D-Methionine [periplasm]

141. D-methionine transport via ABC system, periplasmatic
   ATP [cytoplasm] + Water [cytoplasm] + D-Methionine [periplasm] => ADP [cytoplasm] + proton [cytoplasm] + D-Methionine [cytoplasm] + hydrogenphosphate [cytoplasm]

142. L-methionine diffusion extracellular to periplasm
   L-methionine [extracellular] <=> L-methionine [periplasm]

143. L-methionine transport via ABC system, periplasmatic
   ATP [cytoplasm] + Water [cytoplasm] + L-methionine [periplasm] => ADP [cytoplasm] + proton [cytoplasm] + L-methionine [cytoplasm] + hydrogenphosphate [cytoplasm]

144. magnesium diffusion extracellular to periplasm
   magnesium [extracellular] <=> magnesium [periplasm]

145. magnesium transport via ABC system, periplasmatic
   ATP [cytoplasm] + Water [cytoplasm] + magnesium [periplasm] => ADP [cytoplasm] + proton [cytoplasm] + magnesium [cytoplasm] + hydrogenphosphate [cytoplasm]

146. magnesium transport in/out via permease (no H+), periplasmatic
   magnesium [cytoplasm] <=> magnesium [periplasm]

147. Menaquinone Secretion/ Uptake (Menaquinone 8), periplasmatic
   Menaquinone 8 [cytoplasm] <=> Menaquinone 8 [periplasm]

148. Menaquinone 8 diffusion extracellular to periplasm
   Menaquinone 8 [extracellular] <=> Menaquinone 8 [periplasm]

149. Mn2+ diffusion extracellular to periplasm
   Mn2+ [extracellular] <=> Mn2+ [periplasm]

150. manganese transport in via proton symport, periplasmatic
   proton [periplasm] + Mn2+ [periplasm] => proton [cytoplasm] + Mn2+ [cytoplasm]

151. Sodium diffusion extracellular to periplasm
   Sodium [extracellular] <=> Sodium [periplasm]

152. nark, periplasmatic
   Nitrite [cytoplasm] => Nitrite [periplasm]

153. Nitrite diffusion extracellular to periplasm
   Nitrite [extracellular] <=> Nitrite [periplasm]

154. sodium transport out via proton antiport, periplasmatic
   proton [periplasm] + Sodium [cytoplasm] => proton [cytoplasm] + Sodium [periplasm]

155. Nicotinamide transport by proton symport reversible, periplasmatic
   proton [cytoplasm] + Nicotinamide [cytoplasm] <=> proton [periplasm] + Nicotinamide [periplasm]

156. Nicotinamide diffusion extracellular to periplasm
   Nicotinamide [extracellular] <=> Nicotinamide [periplasm]

157. Nitrosochloramphenicol diffusion extracellular to periplasm
   Nitrosochloramphenicol [extracellular] <=> Nitrosochloramphenicol [periplasm]

158. Nitrosochloramphenicol transport, reversible, hypothetical reaction, periplasmatic
   Nitrosochloramphenicol [periplasm] <=> Nitrosochloramphenicol [cytoplasm]

159. Transport of Ammonium ion, periplasmatic
   Ammonium [periplasm] <=> Ammonium [cytoplasm]

160. Ammonium diffusion extracellular to periplasm
   Ammonium [extracellular] <=> Ammonium [periplasm]

161. nickel diffusion extracellular to periplasm
   nickel [extracellular] <=> nickel [periplasm]

162. nickel transport via ABC system, periplasmatic
   ATP [cytoplasm] + Water [cytoplasm] + nickel [periplasm] => ADP [cytoplasm] + proton [cytoplasm] + nickel [cytoplasm] + hydrogenphosphate [cytoplasm]

163. Nitrazepam, Benzalin, Neozepam diffusion extracellular to periplasm
   Nitrazepam, Benzalin, Neozepam [extracellular] <=> Nitrazepam, Benzalin, Neozepam [periplasm]

164. Nitrazepam transport, reversible, hypothetical reaction, periplasmatic
   Nitrazepam, Benzalin, Neozepam [periplasm] <=> Nitrazepam, Benzalin, Neozepam [cytoplasm]

165. O2 transport in via diffusion, periplasmatic
   O2 [periplasm] => O2 [cytoplasm]

166. O2 diffusion extracellular to periplasm
   O2 [extracellular] <=> O2 [periplasm]

167. Lead diffusion extracellular to periplasm
   Lead [extracellular] <=> Lead [periplasm]

168. Lead (Pb+2) ABC transporter, periplasmatic
   ATP [cytoplasm] + Water [cytoplasm] + Lead [cytoplasm] => ADP [cytoplasm] + proton [cytoplasm] + Lead [periplasm] + hydrogenphosphate [cytoplasm]

169. Protoheme diffusion extracellular to periplasm
   Protoheme [extracellular] <=> Protoheme [periplasm]

170. Heme transport via ABC system, periplasmatic
   ATP [cytoplasm] + Water [cytoplasm] + Protoheme [periplasm] => ADP [cytoplasm] + proton [cytoplasm] + Protoheme [cytoplasm] + hydrogenphosphate [cytoplasm]

171. L-phenylalanine diffusion extracellular to periplasm
   L-phenylalanine [extracellular] <=> L-phenylalanine [periplasm]

172. L-phenylalanine reversible transport via proton symport, periplasmatic
   proton [periplasm] + L-phenylalanine [periplasm] <=> proton [cytoplasm] + L-phenylalanine [cytoplasm]

173. Pimelate diffusion extracellular to periplasm
   Pimelate [extracellular] <=> Pimelate [periplasm]

174. pimelate transport via diffusion, reversible, periplasmatic
   Pimelate [periplasm] <=> Pimelate [cytoplasm]

175. Transport of Orthophosphate, periplasmatic
   proton [periplasm] + hydrogenphosphate [periplasm] <=> proton [cytoplasm] + hydrogenphosphate [cytoplasm]

176. hydrogenphosphate diffusion extracellular to periplasm
   hydrogenphosphate [extracellular] <=> hydrogenphosphate [periplasm]

177. (R)-Pantothenate diffusion extracellular to periplasm
   (R)-Pantothenate [extracellular] <=> (R)-Pantothenate [periplasm]

178. Pantothenate sodium symporter, periplasmatic
   Sodium [periplasm] + (R)-Pantothenate [periplasm] => Sodium [cytoplasm] + (R)-Pantothenate [cytoplasm]

179. Diphosphate export via proton symport, periplasmatic
   proton [cytoplasm] + Diphosphate [cytoplasm] => proton [periplasm] + Diphosphate [periplasm]

180. Diphosphate diffusion extracellular to periplasm
   Diphosphate [extracellular] <=> Diphosphate [periplasm]

181. L-proline diffusion extracellular to periplasm
   L-proline [extracellular] <=> L-proline [periplasm]

182. Transport of Proline via Pat4, periplasmatic
   L-proline [periplasm] <=> L-proline [cytoplasm]

183. L-proline transport via ABC system, periplasmatic
   ATP [cytoplasm] + Water [cytoplasm] + L-proline [periplasm] => ADP [cytoplasm] + proton [cytoplasm] + hydrogenphosphate [cytoplasm] + L-proline [cytoplasm]

184. L proline transport in via proton symport, periplasmatic
   proton [periplasm] + L-proline [periplasm] => proton [cytoplasm] + L-proline [cytoplasm]

185. Na+/Proline-L Symporter, periplasmatic
   Sodium [periplasm] + L-proline [periplasm] => Sodium [cytoplasm] + L-proline [cytoplasm]

186. Putrescine diffusion extracellular to periplasm
   Putrescine [extracellular] <=> Putrescine [periplasm]

187. putrescine transport in via proton symport, periplasmatic
   proton [periplasm] + Putrescine [periplasm] => proton [cytoplasm] + Putrescine [cytoplasm]

188. Pyridoxine diffusion extracellular to periplasm
   Pyridoxine [extracellular] <=> Pyridoxine [periplasm]

189. Pyridoxine transport via ECF transporter, periplasmatic
   ATP [cytoplasm] + Water [cytoplasm] + Pyridoxine [periplasm] => ADP [cytoplasm] + proton [cytoplasm] + hydrogenphosphate [cytoplasm] + Pyridoxine [cytoplasm]

190. pyruvate diffusion extracellular to periplasm
   Pyruvate [extracellular] <=> Pyruvate [periplasm]

191. Transport of Pyruvate Reversible via Proton Symport, periplasmatic
   proton [periplasm] + Pyruvate [periplasm] <=> proton [cytoplasm] + Pyruvate [cytoplasm]

192. Riboflavin diffusion extracellular to periplasm
   Riboflavin [extracellular] <=> Riboflavin [periplasm]

193. riboflavin transport in via proton symport reversible, periplasmatic
   proton [periplasm] + Riboflavin [periplasm] <=> proton [cytoplasm] + Riboflavin [cytoplasm]

194. L-serine diffusion extracellular to periplasm
   L-serine [extracellular] <=> L-serine [periplasm]

195. Major Facilitator (Mfs) Tcdb:2.A.18.8.1, periplasmatic
   proton [periplasm] + L-serine [periplasm] => proton [cytoplasm] + L-serine [cytoplasm]

196. Major Facilitator (Mfs) Tcdb:2.A.1.44.1, periplasmatic
   L-serine [periplasm] <=> L-serine [cytoplasm]

197. sulfate diffusion extracellular to periplasm
   sulfate [extracellular] <=> sulfate [periplasm]

198. sulfate transport in via proton symport, periplasmatic
   proton [periplasm] + sulfate [periplasm] <=> proton [cytoplasm] + sulfate [cytoplasm]

199. Spermidine diffusion extracellular to periplasm
   Spermidine [extracellular] <=> Spermidine [periplasm]

200. spermidine transport via ABC system, periplasmatic, EC 3.6.3.31
   ATP [cytoplasm] + Water [cytoplasm] + Spermidine [periplasm] => ADP [cytoplasm] + proton [cytoplasm] + hydrogenphosphate [cytoplasm] + Spermidine [cytoplasm]

201. Succinate diffusion extracellular to periplasm
   Succinate [extracellular] <=> Succinate [periplasm]

202. succinate transport via proton symport, periplasmatic
   proton [periplasm] + Succinate [periplasm] <=> proton [cytoplasm] + Succinate [cytoplasm]

203. Taurine diffusion extracellular to periplasm
   Taurine [extracellular] <=> Taurine [periplasm]

204. taurochenodeoxycholate diffusion extracellular to periplasm
   taurochenodeoxycholate [extracellular] <=> taurochenodeoxycholate [periplasm]

205. Taurodeoxycholic acid diffusion extracellular to periplasm
   Taurodeoxycholic acid [extracellular] <=> Taurodeoxycholic acid [periplasm]

206. Thiamin diffusion extracellular to periplasm
   Thiamin [extracellular] <=> Thiamin [periplasm]

207. Thiamine Transport in via Proton Antiport, periplasmatic
   proton [cytoplasm] + Thiamin [periplasm] <=> proton [periplasm] + Thiamin [cytoplasm]

208. Thymidine diffusion extracellular to periplasm
   Thymidine [extracellular] <=> Thymidine [periplasm]

209. Thymidine Transport in via Proton Symport Reversible, periplasmatic
   proton [periplasm] + Thymidine [periplasm] <=> proton [cytoplasm] + Thymidine [cytoplasm]

210. tetradecanoate (n-C14:0) diffusion extracellular to periplasm
   tetradecanoate (n-C14:0) [extracellular] <=> tetradecanoate (n-C14:0) [periplasm]

211. Tetradecanoate transport via proton symport, periplasmatic
   proton [periplasm] + tetradecanoate (n-C14:0) [periplasm] => proton [cytoplasm] + tetradecanoate (n-C14:0) [cytoplasm]

212. Urea diffusion extracellular to periplasm
   Urea [extracellular] <=> Urea [periplasm]

213. Urea Transport via Facilitate Diffusion, periplasmatic
   Urea [periplasm] <=> Urea [cytoplasm]

214. L-valine diffusion extracellular to periplasm
   L-valine [extracellular] <=> L-valine [periplasm]

215. L-valine reversible transport via proton symport, periplasmatic
   proton [periplasm] + L-valine [periplasm] <=> proton [cytoplasm] + L-valine [cytoplasm]